One subsystem of 176279.9 (emmamglass/PATHGENN), a genome-scale metabolic model of Staphylococcus epidermidis RP62A: 6 reactions and 5 genes.
The model file names no subsystems; reactions are grouped by the subsystem or pathway that their identifiers have in BiGG, VMH, KEGG or MetaCyc, so a group may be only a fragment of its pathway.
The model names genes by KEGG entries, such as ser:SERP2172. These are probably homologs, not this organism's own genes.

1. ATP:propanoate adenyltransferase, EC 6.2.1.1, 6.2.1.17
   Propionate + ATP => Propionyladenylate + PPi  (cytosol)
   Genes: ser:SERP2172

2. Propionyladenylate:Coa Propionyltransferase, EC 6.2.1.1, 6.2.1.17
   CoA + Propionyladenylate <=> AMP + H+ + Propionyl-CoA  (cytosol)
   Genes: ser:SERP2172

3. PTAALT-RXN, EC 2.3.1.-, 2.3.1.222, 2.3.1.8
   Phosphate + Propionyl-CoA <=> Propionyl phosphate + CoA  (cytosol)
   Genes: ser:SERP0236

4. ATP:propanoate phosphotransferase, EC 2.7.2.1, 2.7.2.15
   ATP + Propionate <=> ADP + Propionyl phosphate  (cytosol)
   Genes: ser:SERP1275

5. 2-Oxobutanoate formate lyase, EC 2.3.1.-, 2.3.1.54
   CoA + 2-Oxobutyrate <=> Formate + Propionyl-CoA  (cytosol)
   Genes: ser:SERP2366

6. 2-Hydroxybutyrate:NAD+ oxidoreductase, EC 1.1.1.27
   2-Hydroxybutyrate + NAD <=> NADH + H+ + 2-Oxobutyrate  (cytosol)
   Genes: ser:SERP2156

Subsystem: Propanoate metabolism